streptomycin biosynthesis in an organism or community that the file does not name
Subsystem of filtered-Reactions.tbl (DriesClose/Validation-PaRMMoSaHN), a genome-scale metabolic model of an organism or community that the file does not name. It holds 5 reactions and 2 genes.

- Glucose-1-phosphate ⇌ D-glucose-6-phosphate in the cytosol. alpha-D-Glucose 1-phosphate 1,6-phosphomutase (EC 5.4.2.2, 2.7.5.1), encoded by BCPNCO_11940.
- Ribose 1-phosphate ⇌ ribose-5-phosphate in the cytosol. D-Ribose 1,5-phosphomutase (EC 5.4.2.7, 2.7.5.6), encoded by BCPNCO_10615 or BCPNCO_11940.
- alpha-D-Hexose 1-phosphate ⇌ alpha-D-Hexose 6-phosphate in the cytosol. alpha-D-Hexose 1-phosphate 1,6-phosphomutase (EC 5.4.2.2, 2.7.5.1), encoded by BCPNCO_11940.
- Glucose-1-phosphate ⇌ beta-D-Glucose 6-phosphate in the cytosol. alpha-D-glucose 1,6-phosphomutase (EC 5.4.2.2, 2.7.5.1), encoded by BCPNCO_11940.
- Ribose 1-phosphate ⇌ alpha-D-Ribose 5-phosphate in the cytosol. D-Ribose 1,5-phosphomutase (EC 5.4.2.7, 2.7.5.6), encoded by BCPNCO_10615 or BCPNCO_11940.